Pathway: Sulfur cycle - Aquirufa antheringensis
KEGG pathway aanh01320
Organism: Aquirufa antheringensis (Prokaryotes > Bacteria > Bacteroidota > Aquirufa)
Genes are placed on KEGG's reference pathway by orthology. The organism may not use every step.
Class: Pathway map

Assimilatory sulfate reduction, sulfate => H2S (module M00176, partly present):
1) Sulfate => Adenylyl sulfate. ATP + Sulfate <=> Diphosphate + Adenylyl sulfate (R00529, EC 2.7.7.4). Catalysed by sulfate adenylyltransferase subunit 1: G9X63_06820; sulfate adenylyltransferase subunit 2: cysD (G9X63_06825).
2) Adenylyl sulfate => 3'-Phosphoadenylyl sulfate. Reaction R00509. No gene is listed for this step.
3) 3'-Phosphoadenylyl sulfate => Sulfite. Thioredoxin + 3'-Phosphoadenylyl sulfate <=> Thioredoxin disulfide + Sulfite + Adenosine 3',5'-bisphosphate (R02021, EC 1.8.4.8). Catalysed by phosphoadenosine phosphosulfate reductase: G9X63_06830.
4) Sulfite => Hydrogen sulfide. Hydrogen sulfide + 6 Oxidized ferredoxin + 3 H2O <=> Sulfite + 6 Reduced ferredoxin + 6 H+ (R00859, EC 1.8.7.1). Catalysed by sulfite reductase (ferredoxin): G9X63_07085.

Further reactions:
* Thiosulfate => Sulfate. Thiosulfate + 5 H2O + 8 Ferricytochrome c <=> 2 Sulfate + 8 Ferrocytochrome c + 10 H+ (R10151). Catalysed by S-sulfosulfanyl-L-cysteine sulfohydrolase: G9X63_00685.
